blankName (saracardoso/Metabolic_Models): Miscellaneous
Organism: Homo sapiens
53 reactions and 68 genes.

reaction | equation | compartment | EC | gene rule | PMID
MAR05407 | CO2 + H2O => carbonate | extracellular | 4.2.1.1 | CA12 or CA2 or CA9 or CA14 or CA6 or CA1 or NAE1 or CA3 or CA4 or CA7 or CA5B or CA5A or CA8 or CA13 | 10938543, 11493685, 12713833, 12747791, 14640555, 17259996, 17504134, 17826101, 7011879, 7672338 Closed in the default model.
MAR05409 | carbonate => H+ + HCO3- | extracellular | - | - | - Closed in the default model.
MAR03955 | CO2 + H2O => H+ + HCO3- | cytosol | 4.2.1.1 | CA12 or CA2 or CA9 or CA14 or CA6 or CA1 or NAE1 or CA3 or CA4 or CA7 or CA5B or CA5A or CA8 or CA13 | - Closed in the default model.
MAR08749 | H+ + HCO3- => carbonate | cytosol | - | - | - Closed in the default model.
MAR03984 | 2 H2O2 => 2 H2O + O2 | peroxisome | 1.11.1.6 | CAT or ABTB2 | 12054464, 1657986
MAR04201 | H2O2 + methanol => formaldehyde + 2 H2O | cytosol | 1.11.1.6, 1.11.1.7 | PRDX6 or EPX or CAT or PXDN or PXDNL or LPO | 12054464 Closed in the default model.
MAR04202 | methanol + NAD+ => formaldehyde + H+ + NADH | cytosol | 1.1.1.244 | ADHFE1 or ADH6 or PTGR3 or ADH1A or ADH7 or ADH1B or ADH5 or ADH4 or ADH1C | - Closed in the default model.
MAR05127 | NH4+ <=> H+ + NH3 | cytosol | - | - | -
MAR05128 | NH4+ => H+ + NH3 | extracellular | - | - | - Closed in the default model.
MAR05363 | H2O + triphosphate => H+ + Pi + PPi | cytosol | 3.6.1.25 | - | 11278456
MAR05406 | CO2 + H2O => carbonate | cytosol | 4.2.1.1 | CA12 or CA2 or CA9 or CA14 or CA6 or CA1 or NAE1 or CA3 or CA4 or CA7 or CA5B or CA5A or CA8 or CA13 | 10938543, 11493685, 12713833, 12747791, 14640555, 17259996, 17504134, 17826101, 7011879, 7672338 Closed in the default model.
MAR07794 | H2O + PPi => H+ + 2 Pi | nucleus | - | LHPP or PPA2 or PRUNE1 or PPA1 | -
MAR08617 | H2O + triphosphate => H+ + Pi + PPi | mitochondria | - | - | -
MAR08750 | H+ + HCO3- => carbonate | mitochondria | - | - | - Closed in the default model.
MAR08751 | CO2 + H2O => carbonate | mitochondria | 4.2.1.1 | CA5B or CA5A | - Closed in the default model.
MAR08752 | H2O2 + methanol => formaldehyde + 2 H2O | lysosome | 1.11.1.7, 1.11.1.8, 1.11.2.2 | MPO or TPO or PRDX6 or EPX or LPO | - Closed in the default model.
Thioredoxin (Ubiquinone 10) Reductase (NADPH) | H+ + NADPH + ubiquinone => NADP+ + ubiquinol | cytosol | 1.8.1.9 | TXNRD1 | 12435734, 8577704, 8999974
Thioredoxin (Ubiquinone 10) Reductase (NADH) | H+ + NADH + ubiquinone => NAD+ + ubiquinol | cytosol | 1.8.1.9 | TXNRD1 | 12435734, 8577704, 8999974
Steroyl Coenzyme A, Hydrogen-Donor:Oxygen Oxidoreductase Polyunsaturated Fatty Acid Biosynthesis | 2 ferrocytochrome B5 + 2 H+ + O2 + palmitoyl-CoA => 2 ferricytochrome B5 + 2 H2O + palmitoleoyl-CoA | cytosol | 1.14.19.1 | SCD or SCD5 | 15907797, 17530838, 18286258 Closed in the default model.
Steroyl Coenzyme A, Hydrogen-Donor:Oxygen Oxidoreductase Polyunsaturated Fatty Acid Biosynthesis | 2 ferrocytochrome B5 + 2 H+ + O2 + stearoyl-CoA => 2 ferricytochrome B5 + 2 H2O + oleoyl-CoA | cytosol | 1.14.19.1 | SCD or SCD5 | 15907797, 17530838, 18286258 Closed in the default model.
2-Amino-4-Hydroxy-6- (Erythro-1, 2, 3-Trihydroxypropyl) Dihydropteridine Triphosphate Phosphohydrolase (Alkaline Optimum) | 3 H2O + 6-[(1S,2R)-1,2-dihydroxy-3-triphosphooxypropyl]-7,8-dihydropterin => dihydroneopterin + 2 H+ + 3 Pi | extracellular | 3.1.3.1 | ALPL | 1730777 Closed in the default model.
3, 4-Dihydroxymandelaldehyde:NAD+ Oxidoreductase Tyrosine Metabolism | H2O + NAD+ + 3,4-dihydroxymandelaldehyde => 2 H+ + NADH + 3,4-dihydroxymandelate | mitochondria | 1.2.1.5 | ALDH3B1 or ALDH3A1 or ALDH3B2 or ALDH1A3 | 10424772, 11958479, 3466164 Closed in the default model.
3, 4-Dihydroxymandelaldehyde:NADP+ Oxidoreductase Tyrosine Metabolism | H2O + NADP+ + 3,4-dihydroxymandelaldehyde => 2 H+ + NADPH + 3,4-dihydroxymandelate | mitochondria | 1.2.1.5 | ALDH3B1 or ALDH3A1 or ALDH3B2 or ALDH1A3 | 11790142, 12604221 Closed in the default model.
3-Methoxy-4-Hydroxyphenylacetaldehyde:NAD+ Oxidoreductase Tyrosine Metabolism | H2O + NAD+ + 3-methoxy-4-hydroxyphenylacetaldehyde => 2 H+ + NADH + homovanillate | mitochondria | 1.2.1.5 | ALDH3B1 or ALDH3A1 or ALDH3B2 or ALDH1A3 | 17379813, 18621017 Closed in the default model.
3-Methoxy-4-Hydroxyphenylacetaldehyde:NADP+ Oxidoreductase Tyrosine Metabolism | H2O + NADP+ + 3-methoxy-4-hydroxyphenylacetaldehyde => 2 H+ + NADPH + homovanillate | mitochondria | 1.2.1.5 | ALDH3B1 or ALDH3A1 or ALDH3B2 or ALDH1A3 | 1898068 Closed in the default model.
3-Methoxy-4-Hydroxyphenylglycolaldehyde:NAD+ Oxidoreductase Tyrosine Metabolism | H2O + NAD+ + 3-methoxy-4-hydroxyphenylglycolaldehyde => 2 H+ + NADH + vanillylmandelate | mitochondria | 1.2.1.5 | ALDH3B1 or ALDH3A1 or ALDH3B2 or ALDH1A3 | 17379813, 18621017 Closed in the default model.
3-Methoxy-4-Hydroxyphenylglycolaldehyde:NADP+ Oxidoreductase Tyrosine Metabolism | H2O + NADP+ + 3-methoxy-4-hydroxyphenylglycolaldehyde => 2 H+ + NADPH + vanillylmandelate | mitochondria | 1.2.1.5 | ALDH3B1 or ALDH3A1 or ALDH3B2 or ALDH1A3 | 17379813, 18621017 Closed in the default model.
Uroporphyrinogen I Carboxy-Lyase | 4 H+ + uroporphyrinogen I <=> 4 CO2 + coproporphyrinogen I | extracellular | 4.1.1.37 | UROD | 17360334
Sterol O-Acyltransferase | cholesterol + (2E)-hexadecenoyl-CoA => cholesterol-ester-palmn + CoA | endoplasmic reticulum | 2.3.1.26 | SOAT1 or SOAT2 | 2760547, 7822296, 9242919
Glycerol-3-Phosphate 1-O-Acyltransferase | sn-glycerol-3-phosphate + (2E)-hexadecenoyl-CoA => 1-acylglycerol-3P-palmn + CoA | cytosol | 2.3.1.15 | GPAT3 or GPAT4 | 12573444, 17170135, 17389595 Closed in the default model.
D-Galactosyl-N-Acetyl-D-Galactosaminyl- (N-Acetylneuraminyl)-D- Galactosyl-D-Glucosylceramide Galactohydrolase | H2O + GM1 => galactose + GM2 | extracellular | 3.2.1.23 | GLB1 | 12133002, 4475632, 5810070 Closed in the default model.
Acyl-CoA Oxidase | butyryl-CoA + ubiquinone => crotonyl-CoA + ubiquinol | mitochondria | 1.3.3.6 | ACOX3 or ACOX1 | 17603022, 1774065, 3597357, 6240978, 7876265 Closed in the default model.
Long-Chain-Acyl Coenzyme A Dehydrogenase | gamma-linolenoyl-CoA + 4 H+ + 2 malonyl-CoA + 2 NADPH + 2 O2 => 4 CO2 + 2 CoA + dihomo-gamma-linolenoyl-CoA + 2 H2O + 2 NADP+ | endoplasmic reticulum | 2.3.1.86 | - | - Closed in the default model.
Dihydrolipoyl Dehydrogenase | H+ + H2O2 + thiocyanate => H2O + hypothiocyanite | extracellular | 1.8.1.4 | LPO | 11013238, 9665099 Closed in the default model.
RE0936E | H2O + beta-casomorphin => isoleucine + beta-casomorphin (1-6) | extracellular | - | ACE2 | 10969042, 11815627 Closed in the default model.
RE0937E | H2O + neocasomorphin => isoleucine + neocasomorphin (1-5) | extracellular | 3.1.6.2 | ACE2 | 10969042, 11815627 Closed in the default model.
RE0938E | H2O + apelin-13 => phenylalanine + apelin-(1-12) | extracellular | - | ACE2 | 10969042, 11384769, 11815627 Closed in the default model.
Peroxidase | 3 H2O2 + 2 Cyanosulfurous Acid Anion => 6 H+ + 2 H2O + 2 sulfite + 2 Cyanate | extracellular | 1.11.1.7 | LPO | 11013238
2',3'-Cyclic-Nucleotide 3'-Phosphodiesterase | H2O + 2,3-cyclic-UMP <=> H+ + 3-UMP | extracellular | 3.1.4.37 | CNP | 12225906
Chymase | 2 H2O + kinetensin => leucine + phenylalanine + kinetensin 1-7 | extracellular | 3.4.21.39 | CMA1 | 1800960 Closed in the default model.
Carboxypeptidase A | H2O + kinetensin => leucine + kinetensin 1-8 | extracellular | 3.4.17.1 | CPA1 or CPA2 or CPA5 or CPA6 | 1800960 Closed in the default model.
Carboxypeptidase A | H2O + neuromedin N => leucine + neuromedin N(1-4) | extracellular | 3.4.17.1 | CPA1 or CPA2 or CPA5 or CPA6 | 1309362 Closed in the default model.
Peptidyl-Dipeptidase A | H2O + N-acetyl-seryl-aspartyl-lysyl-proline => N-acetyl-seryl-aspartate + lysyl-proline | extracellular | 3.4.15.1 | ACE2 or ACE | 11244003 Closed in the default model.
Peroxidase | chloride + H+ + H2O2 => H2O + hypochlorite | extracellular | 1.11.1.7 | LPO | 10753880 Closed in the default model.
Peroxidase | H+ + nitrite + hypochlorite <=> H2O + nitryl-chloride | extracellular | 1.11.1.7 | LPO | 9450756
Beta-Glucuronidase | H2O + gamma-CEHC-glucuronide <=> H+ + glucuronate + gamma-carboxyethyl-hydroxychroman | extracellular | 3.2.1.31 | KL | 10191290
Beta-Glucuronidase | H2O + alpha-CEHC-glucuronide => H+ + glucuronate + 3-carboxy-alpha-chromanol | extracellular | 3.2.1.31 | KL | 10191290, 10690708, 11087858, 11818531 Closed in the default model.
P-Cresol Sulfate Formation from P-Cresol | PAPS + P-Cresol => PAP + P-Cresol Sulfate | cytosol | - | SULT1A1 | 19667173, 22306194 Closed in the default model.
Oxaloacetate Decarboxylase | H+ + OAA => CO2 + pyruvate | cytosol | - | - | - Closed in the default model.
Transport of De-Fuc Form of Pa6, Lysosomal | de-Fuc form of PA6 (wo peptide linkage) [cytosol] => de-Fuc form of PA6 (wo peptide linkage) [lysosome] | several | - | - | - Closed in the default model.
2-Deoxyuridine 5-Diphosphate:Oxidized-Thioredoxin 2-Oxidoreductase | dADP + H2O + oxidized thioredoxin => ADP + thioredoxin | mitochondria | 1.17.4.1 | (RRM2B and TXN2 and RRM1 and RRM2) or (RRM2B and TXN and RRM1 and RRM2) | 5553404, 5671058 Closed in the default model.
NADPH:Oxidized-Thioredoxin Oxidoreductase | NADP+ + thioredoxin => H+ + NADPH + oxidized thioredoxin | mitochondria | 1.8.1.9 | TXNRD2 or TXNRD1 | 5553404, 5671058
2-Deoxyuridine 5-Diphosphate:Oxidized-Thioredoxin 2-Oxidoreductase | dGDP + H2O + oxidized thioredoxin => GDP + thioredoxin | mitochondria | 1.17.4.1 | (RRM2B and TXN2 and RRM1 and RRM2) or (RRM2B and TXN and RRM1 and RRM2) | 5553404, 5671058

Genes: CA12, CA2, CA9, CA14, CA6, CA1, NAE1, CA3, CA4, CA7, CA5B, CA5A, CA8, CA13, CAT, ABTB2, PRDX6, EPX, PXDN, PXDNL, LPO, ADHFE1, ADH6, PTGR3, ADH1A, ADH7, ADH1B, ADH5, ADH4, ADH1C, LHPP, PPA2, PRUNE1, PPA1, MPO, TPO, TXNRD1, SCD, SCD5, ALPL, ALDH3B1, ALDH3A1, ALDH3B2, ALDH1A3, UROD, SOAT1, SOAT2, GPAT3, GPAT4, GLB1, RRM2B, TXN2, RRM1, RRM2, TXN, TXNRD2, ACOX3, ACOX1, ACE2, CNP, CMA1, CPA1, CPA2, CPA5, CPA6, ACE, KL, SULT1A1